HOP62 (SysBioChalmers/EnzymeConstrained_humanModels): Phenylalanine, tyrosine and tryptophan biosynthesis
Organism: Homo sapiens
61 reactions and 51 genes.

reaction | equation | compartment | EC | gene rule | PMID
HMR_4214 | O2 + tryptophan → L-formylkynurenine | cytosol | 1.13.11.11, 1.13.11.52 | TDO2 | 10564724, 446865, 7514170
HMR_4216 | H2O + L-formylkynurenine → formate + H+ + kynurenine | cytosol | 3.5.1.49, 3.5.1.9 | AFMID | -
HMR_4222 | 4-hydroxy-2-quinolinecarboxylic acid + glutamate + H2O ⇌ AKG + kynurenine | cytosol | 2.6.1.7 | AADAT or KYAT3 or KYAT1 | 10756023
HMR_4244 | 3-hydroxy-L-kynurenine + AKG → 4-(2-amino-3-hydroxyphenyl)-2,4-dioxobutanoate + glutamate | cytosol | 2.6.1.7 | AADAT or KYAT3 or KYAT1 | 1017797
HMR_4246 | 3-hydroxy-L-kynurenine + AKG ⇌ glutamate + H2O + xanthurenate | cytosol | 2.6.1.7 | AADAT or KYAT3 or KYAT1 | 10559215, 8908429
HMR_6725 | AKG + phenylalanine ⇌ glutamate + phenylpyruvate | cytosol | 2.6.1.1, 2.6.1.5, 2.6.1.57 | GOT1 or GOT2 | -
HMR_6768 | AKG + tyrosine → 4-hydroxyphenylpyruvate + glutamate | cytosol | 2.6.1.1, 2.6.1.5, 2.6.1.57 | GOT1 or GOT2 | 15865, 3207426, 4396841, 7719646, 7999802
HMR_4224 | H2O + kynurenine → alanine + anthranilate + H+ | cytosol | 3.7.1.3 | KYNU | 12850267, 2243296, 2732805, 377059, 501446, 6027578, 6466295
HMR_4218 | H2O + L-formylkynurenine → alanine + formylanthranilate + H+ | cytosol | 3.7.1.3 | KYNU | 11354681, 162555, 17334708, 1772066
HMR_4219 | formylanthranilate + H2O → anthranilate + formate + H+ | cytosol | 3.5.1.9 | AFMID | 4140137, 4190298
HMR_4225 | 3-hydroxy-L-kynurenine + H2O → 3-hydroxyanthranilate + alanine | cytosol | 3.7.1.3 | KYNU | -
HMR_4242 | glutaryl-CoA + H+ + ubiquinone → CO2 + crotonyl-CoA + ubiquinol | mitochondria | 1.3.8.6 | GCDH | 3081514
HMR_4243 | FAD + glutaryl-CoA + H+ → CO2 + crotonyl-CoA + FADH2 | mitochondria | 1.3.8.6 | GCDH | -
HMR_6713 | H2O + O2 + tryptamine → H+ + H2O2 + indole-3-acetaldehyde + NH3 | cytosol | 1.4.3.4, 1.4.3.22 | MAOA | -
HMR_6714 | H2O + indole-3-acetaldehyde + NAD+ → 2 H+ + indoleacetate + NADH | cytosol | 1.2.1.3 | ALDH3A2 or ALDH2 or ALDH1B1 or ALDH9A1 or ALDH7A1 | -
HMR_6716 | 5-hydroxy-L-tryptophan + O2 → 5-hydroxy-N-formylkynurenine | cytosol | 1.13.11.52 | IDO1 | -
HMR_6717 | 5-hydroxy-N-formylkynurenine + H2O → 5-hydroxykynurenine + formate + H+ | cytosol | 3.5.1.9 | AFMID | -
HMR_6734 | H2O + salsolinol ⇌ acetaldehyde + dopamine | cytosol | - | - | 8891913, 10556560
HMR_6758 | dopamine + H2O + O2 → 3,4-dihydroxyphenylacetaldehyde + H+ + H2O2 + NH3 | cytosol | 1.4.3.4, 1.4.3.6, 1.4.3.21, 1.4.3.22 | MAOA | -
HMR_6760 | 3,4-dihydroxyphenylacetaldehyde + H2O + NAD+ → 3,4-dihydroxyphenylacetate + 2 H+ + NADH | cytosol | 1.2.1.5 | ALDH3B1 or ALDH3A1 or ALDH1A3 | -
HMR_6762 | 3,4-dihydroxyphenylacetate + SAM → H+ + homovanillate + SAH | cytosol | 2.1.1.6 | COMT or LRRC51 | -
HMR_6761 | 3,4-dihydroxyphenylacetaldehyde + H2O + NADP+ → 3,4-dihydroxyphenylacetate + 2 H+ + NADPH | cytosol | 1.2.1.5 | ALDH3B1 or ALDH3A1 or ALDH1A3 | -
HMR_6763 | dopamine + SAM → 3-methoxytyramine + H+ + SAH | cytosol | 2.1.1.6 | COMT or LRRC51 | -
HMR_6764 | 3-methoxytyramine + H2O + O2 → 3-methoxy-4-hydroxyphenylacetaldehyde + H+ + H2O2 + NH3 | cytosol | 1.4.3.4 | MAOA | -
HMR_6766 | 3-methoxy-4-hydroxyphenylacetaldehyde + H2O + NAD+ → 2 H+ + homovanillate + NADH | cytosol | 1.2.1.5 | ALDH3B1 or ALDH3A1 or ALDH1A3 | 17379813, 18621017
HMR_6767 | 3-methoxy-4-hydroxyphenylacetaldehyde + H2O + NADP+ → 2 H+ + homovanillate + NADPH | cytosol | 1.2.1.5 | ALDH3B1 or ALDH3A1 or ALDH1A3 | 1898068
HMR_6808 | dopamine + H2O2 → dopamine-O-quinone + 2 H2O | cytosol | 1.11.1.7 | PRDX6 or PXDN | 9164836
HMR_6811 | 5-S-glutathionyl-dopamine ⇌ dopamine-O-quinone + GSH | cytosol | 2.5.1.18 | MGST1 or GSTO2 or GSTP1 or MGST2 or GSTT2 or GSTZ1 or GSTT2B or GSTM3 or MGST3 or GSTO1 or GSTM4 or GSTA4 or GSTK1 or GSTM2 | 9164836, 10903891
HMR_6813 | dopamine-O-quinone + H2O2 → dopaminochrome + H+ + 2 H2O | cytosol | 1.11.1.7, 1.11.1.8, 1.11.2.2 | PRDX6 | -
HMR_6817 | dopaminochrome + H+ + NADPH ⇌ leukoaminochrome + NADP+ | cytosol | 1.6.5.5 | CRYZ | 9164836
HMR_6883 | 5-S-glutathionyl-L-dopa ⇌ GSH + L-dopaquinone | cytosol | 2.5.1.18 | MGST1 or GSTO2 or GSTP1 or MGST2 or GSTT2 or GSTZ1 or GSTT2B or GSTM3 or MGST3 or GSTO1 or GSTM4 or GSTA4 or GSTK1 or GSTM2 | 10903891
HMR_6876: HMR 6876 | 2-carboxy-2,3-dihydro-5,6-dihydroxyindole + L-dopaquinone ⇌ L-dopa + L-dopachrome | cytosol | - | - | 11744399
HMR_6730 | L-dopa + SAM → 3-O-methyldopa + H+ + SAH | cytosol | 2.1.1.6 | COMT or LRRC51 | 12075857
HMR_6736 | salsolinol + SAM → H+ + N-methylsalsolinol + SAH | cytosol | 2.1.1.6 | COMT or LRRC51 | 10556560, 8891913
HMR_6745 | adrenaline + H2O + O2 → 3,4-dihydroxymandelaldehyde + H2O2 + methylamine | cytosol | 1.4.3.4 | MAOA | -
HMR_6753 | 3,4-dihydroxymandelaldehyde + H2O + NAD+ → 3,4-dihydroxymandelate + 2 H+ + NADH | cytosol | 1.2.1.5 | ALDH3B1 or ALDH3A1 or ALDH1A3 | 10424772, 11958479, 3466164
HMR_6755: Catechol O-Methyltransferase | 3,4-dihydroxymandelate + SAM ⇌ H+ + SAH + vanillylmandelate | cytosol | 2.1.1.6 | COMT or LRRC51 | -
HMR_6754 | 3,4-dihydroxymandelaldehyde + H2O + NADP+ → 3,4-dihydroxymandelate + 2 H+ + NADPH | cytosol | 1.2.1.5 | ALDH3B1 or ALDH3A1 or ALDH1A3 | 11790142, 12604221
HMR_6756 | 3,4-dihydroxymandelaldehyde + H+ + NADH ⇌ 3,4-dihydroxyphenylethyleneglycol + NAD+ | cytosol | 1.1.1.1 | ADH5 | -
HMR_6746 | adrenaline + SAM → H+ + L-metanephrine + SAH | cytosol | 2.1.1.6 | COMT or LRRC51 | -
HMR_6747: L-Metanephrine:Oxygen Oxidoreductase (Deaminating) (Flavin-Containing) | H2O + L-metanephrine + O2 → 3-methoxy-4-hydroxyphenylglycolaldehyde + H2O2 + methylamine | cytosol | 1.4.3.4 | MAOA | -
HMR_6748 | 3-methoxy-4-hydroxyphenylglycolaldehyde + H2O + NAD+ → 2 H+ + NADH + vanillylmandelate | cytosol | 1.2.1.5 | ALDH3B1 or ALDH3A1 or ALDH1A3 | 17379813, 18621017
HMR_6749 | 3-methoxy-4-hydroxyphenylglycolaldehyde + H2O + NADP+ → 2 H+ + NADPH + vanillylmandelate | cytosol | 1.2.1.5 | ALDH3B1 or ALDH3A1 or ALDH1A3 | 17379813, 18621017
HMR_6750 | noradrenaline + SAM → H+ + normetanephrine + SAH | cytosol | 2.1.1.6 | COMT or LRRC51 | -
HMR_6751 | H2O + normetanephrine + O2 → 3-methoxy-4-hydroxyphenylglycolaldehyde + H+ + H2O2 + NH3 | cytosol | 1.4.3.4 | MAOA | -
HMR_6752 | H2O + noradrenaline + O2 → 3,4-dihydroxymandelaldehyde + H+ + H2O2 + NH3 | cytosol | 1.4.3.4 | MAOA | -
HMR_6774 | homogentisate + O2 → 4-maleylacetoacetate + H+ | cytosol | 1.13.11.5 | HGD | 7705358, 9244427
HMR_6776 | 4-maleylacetoacetate → fumarylacetoacetate | cytosol | 5.2.1.2 | GSTZ1 | -
HMR_6778 | fumarylacetoacetate + H2O → acetoacetate + fumarate + H+ | cytosol | 3.7.1.2 | FAH | 8364576
HMR_6789 | H2O + O2 + tyramine → 4-hydroxyphenylacetaldehyde + H+ + H2O2 + NH3 | cytosol | 1.4.3.4, 1.4.3.21 | MAOA | -
HMR_6790 | 4-hydroxyphenylacetaldehyde + H2O + NAD+ → 4-hydroxyphenylacetate + 2 H+ + NADH | cytosol | 1.2.1.5 | ALDH3B1 or ALDH3A1 or ALDH1A3 | -
HMR_6791 | 4-hydroxyphenylacetaldehyde + H2O + NADP+ → 4-hydroxyphenylacetate + 2 H+ + NADPH | cytosol | 1.2.1.5 | ALDH3B1 or ALDH3A1 or ALDH1A3 | -
HMR_6839: Steryl-Sulfatase | 3,5,3-triiodothyronine-4-sulfate + H2O → H+ + reverse triiodthyronine + sulfate | cytosol | 3.1.6.2 | STS | 3988241, 8767510, 2765556, 7263841, 11861502
HMR_6834: Thyroxine 5'-Deiodinase | 3,3-diiodo-L-thyronine + iodide + NADP+ ⇌ NADPH + reverse triiodthyronine | cytosol | 1.97.1.10 | DIO2 | -
HMR_6849 | 3,5-diiodo-L-thyronine + NADPH ⇌ 3-monoiodo-L-thyronine + iodide + NADP+ | endoplasmic reticulum | 1.97.1.10 | DIO2 | -
HMR_6841 | 3,5-diiodo-L-thyronine + iodide + NADP+ ⇌ NADPH + triiodothyronine | endoplasmic reticulum | 1.97.1.10 | DIO2 | -
HMR_7628: L-Phenylalanine:Oxygen Oxidoreductase (Decarboxylating) | O2 + phenylalanine → 2-phenylacetamide + CO2 + H2O | cytosol | 1.11.1.7 | PRDX6 or PXDN | -
HMR_6826: Thyroxine 5'-Deiodinase | 3,3-diiodo-L-thyronine + iodide + NADP+ ⇌ NADPH + triiodothyronine | cytosol | 1.97.1.10, 1.97.1.11 | DIO2 | -
HMR_6854: L-Thyroxine Iodohydrolase (Reducing) | iodide + NADP+ + triiodothyronine ⇌ NADPH + thyroxine | cytosol | 1.97.1.10 | DIO2 | -
HMR_6829 | 3,3-diiodo-L-thyronine + PAPS → 3,3-diiodo-L-thyronine-4-O-sulfate + H+ + PAP | cytosol | 2.8.2.- | NDST1 or CHST10 or SULT4A1 or HS6ST1 or CHST7 or HS2ST1 or NDST2 or GAL3ST4 | 10199779, 9463486, 8767510, 11397879, 12039030
HMR_6831 | 3,3-diiodo-L-thyronine-4-O-sulfate + H2O → 3,3-diiodo-L-thyronine + H+ + sulfate | cytosol | 3.1.6.2 | STS | 8767510, 2765556, 7263841, 11861502, 3988241

Genes: TDO2, AFMID, KYNU, AADAT, KYAT3, KYAT1, GCDH, MAOA, ALDH3A2, ALDH2, ALDH1B1, ALDH9A1, ALDH7A1, IDO1, GOT1, GOT2, COMT, LRRC51, ALDH3B1, ALDH3A1, ALDH1A3, ADH5, HGD, GSTZ1, FAH, PRDX6, PXDN, MGST1, GSTO2, GSTP1, MGST2, GSTT2, GSTT2B, GSTM3, MGST3, GSTO1, GSTM4, GSTA4, GSTK1, GSTM2, CRYZ, DIO2, NDST1, CHST10, SULT4A1, HS6ST1, CHST7, HS2ST1, NDST2, GAL3ST4, STS